AGORA2 Streptococcus agalactiae LADL 05 108a: Glycine, serine, alanine, and threonine metabolism
Organism: Streptococcus agalactiae LADL 05 108a
15 reactions and 24 genes.

reaction | equation | compartment | EC | gene rule | PMID
ALSAR: O3-Acetyl-L-serine acetate-lyase (adding 3,4-dihydroxypyridin-1-yl) | 3,4-Dihydroxypyridine + O-Acetyl-L-serine <-> 3-(3,4-Dihydroxypyridin-1-yl)-L-alanine + Acetate + 2 H+ | cytosol | - | QZ37_RS05120 or WP_000262516.1 | -
ASPKi: aspartate kinase, irreversible | L-aspartate + ATP -> 4-Phospho-L-aspartate + ADP | cytosol | - | QZ37_RS00505 | -
ASAD: aspartate-semialdehyde dehydrogenase | L-Aspartate 4-semialdehyde + NADP+ + phosphate <-> 4-Phospho-L-aspartate + H+ + NADPH | cytosol | 1.2.1.11 | (WP_000542456.1 or QZ37_RS04540) or (QZ37_RS04540 or WP_000542456.1) | -
CHOLD: choline dehydrogenase | Choline + NAD+ -> betaine aldehyde + H+ + NADH | cytosol | 1.1.1.-, 1.1.1.1 | QZ37_RS01115 or QZ37_RS02065 or WP_001200712.1 or QZ37_RS01110 | -
GCCb: glycine cleavage complex | S-Aminomethyldihydrolipoylprotein + 5,6,7,8-Tetrahydrofolate -> Dihydrolipolprotein + 5,10-Methylenetetrahydrofolate + Ammonium | cytosol | 2.1.2.10 | WP_000685107.1 or QZ37_RS00980 | -
GHMT2r: Glycine Hydroxymethyltransferase, Reversible | L-serine + 5,6,7,8-Tetrahydrofolate <-> Glycine + H2O + 5,10-Methylenetetrahydrofolate | cytosol | 2.1.2.1 | QZ37_RS02870 or WP_000575548.1 or QZ37_RS04640 | -
THRAr: Threonine Aldolase | L-threonine <-> Acetaldehyde + Glycine | cytosol | 4.1.2.5 | QZ37_RS07505 | -
HSDx: homoserine dehydrogenase (NADH) | L-homoserine + NAD+ <-> L-Aspartate 4-semialdehyde + H+ + NADH | cytosol | 1.1.1.3 | (QZ37_RS04905 or WP_000152819.1) or (WP_000152819.1 or QZ37_RS04905) | -
HSDy: homoserine dehydrogenase (NADPH) | L-homoserine + NADP+ <-> L-Aspartate 4-semialdehyde + H+ + NADPH | cytosol | 1.1.1.3 | (QZ37_RS04905 or WP_000152819.1) or (WP_000152819.1 or QZ37_RS04905) | -
HSK: homoserine kinase | ATP + L-homoserine -> ADP + H+ + O-phosphonato-L-homoserine(2-) | cytosol | 2.7.1.39 | WP_001220325.1 or QZ37_RS04900 | -
THRS: Threonine Synthase | H2O + O-phosphonato-L-homoserine(2-) -> phosphate + L-threonine | cytosol | 4.2.3.1 | WP_001029124.1 or QZ37_RS01120 | -
THRD_L: L-Threonine Deaminase | L-threonine -> 2-Oxobutanoate + Ammonium | cytosol | 4.3.1.19 | - | -
PGCDr: 3-Phospho-D-glycerateNAD+ 2-oxidoreductase | 3-Phospho-D-glycerate + NAD+ <-> 3-phosphonatooxypyruvate(3-) + H+ + NADH | cytosol | 1.1.1.95 | QZ37_RS06635 | -
PSERT: Phosphoserine Transaminase | 3-phosphonatooxypyruvate(3-) + L-glutamate -> 2-Oxoglutarate + O-Phospho-L-serine | cytosol | 2.6.1.52 | QZ37_RS06645 | -
PSP_L: Phosphoserine Phosphatase (L-Serine) | H2O + O-Phospho-L-serine -> phosphate + L-serine | cytosol | 3.1.3.3 | QZ37_RS02770 | -